One subsystem of SRR22360838_bin.1 (ParkinsonLab/Chicken_microbiome), a genome-scale metabolic model of an organism or community that the file does not name: 3 reactions and 3 genes.

1. 1-Deoxy-D-xylulose-5-phosphate pyruvate-lyase (carboxylating), EC 2.2.1.7, 4.1.3.37
   H+ + Pyruvate + Glyceraldehyde3-phosphate → CO2 + 1-deoxy-D-xylulose5-phosphate  (cytosol)
   Genes: k141_20485_927_2732
   KEGG R05636; MetaNetX MNXR97831

2. RXN-9787, EC 2.8.1.7
   L-Cysteine + a [ThiI sulfur-carrier protein]-L-cysteine → L-Alanine + a ThiI persulfide  (cytosol)
   Genes: k141_12956_1583_2794 or k141_13919_7426_6278

3. RXN-9788, EC 2.8.1.7
   2 Reducedferredoxin + a ThiI persulfide + Adenylated-ThiS-Proteins → AMP + 2 Oxidizedferredoxin + a [ThiI sulfur-carrier protein]-L-cysteine + C-terminal Gly-NH-CH(2)-C(O)SH residue  (cytosol)
   Genes: k141_12956_1583_2794 or k141_13919_7426_6278

Genes: k141_20485_927_2732, k141_12956_1583_2794, k141_13919_7426_6278

Subsystem: THIAZOLE-SYN-GS1